AGORA2 Enterococcus faecium E0333: Arginine and proline metabolism
Organism: Enterococcus faecium E0333
12 reactions and 13 genes.

reaction | equation | compartment | EC | gene rule | PMID
5-deoxyadenosine nuclosidase | 5-Deoxyadenosine + H2O → 5-deoxyribose + Adenine | cytosol | - | - | -
Arginine deiminase | L-arginine + H2O → L-citrulline + Ammonium | cytosol | 3.5.3.6 | OGG_RS09235 | -
Carbamate kinase | ATP + CO2 + Ammonium ⇌ ADP + Carbamoyl phosphate + 2 H+ | cytosol | 2.7.2.2 | OGG_RS09225 | -
L-Erythro-4-Hydroxyglutamate:2-Oxoglutarate Aminotransferase | 2-Oxoglutarate + erythro-4-hydroxy-L-glutamate(1-) → 4-hydroxy-2-oxoglutarate(2-) + L-glutamate | cytosol | 2.6.1.1 | OGG_RS12005 or OGG_RS09885 or OGG_RS10650 | -
2-dehydro-3-deoxy-phosphogluconate aldolase | 4-hydroxy-2-oxoglutarate(2-) ⇌ glyoxylate + Pyruvate | cytosol | 4.1.2.14 | (OGG_RS15310 or OGG_RS06210) and OGG_RS15310 | -
glutamate 5-kinase | ATP + L-glutamate → ADP + L-Glutamate 5-phosphate | cytosol | 2.7.2.11 | 1138884.3.2415.peg | -
Glutamate-5-semialdehyde dehydrogenase, reversible | L-Glutamate 5-phosphate + H+ + NADPH ⇌ L-Glutamate 5-semialdehyde + NADP+ + phosphate | cytosol | 1.2.1.41 | 1138884.3.2414.peg | -
ornithine transacetylase | N(2)-acetyl-L-ornithine + L-glutamate ⇌ N-acetyl-L-glutamate(2-) + Ornithine | cytosol | 2.3.1.35 | 1138884.3.952_17.peg | -
ornithine cyclodeaminase | Ornithine → Ammonium + L-proline | cytosol | 4.3.1.12 | 1138884.3.971.peg | -
L-ProlineNADP+ 5-oxidoreductase | NADP+ + L-proline ⇌ 1-Pyrroline-5-carboxylate + 2 H+ + NADPH | cytosol | 1.5.1.2 | OGG_RS18080 | -
L-ProlineNAD+ 5-Oxidoreductase | NAD+ + L-proline → 1-Pyrroline-5-carboxylate + 2 H+ + NADH | cytosol | 1.5.1.2, 1.5.99.8 | OGG_RS18080 | -
methylthioadenosine nucleosidase | 5-Methylthioadenosine + H2O → 5-Methylthio-D-ribose + Adenine | cytosol | 3.2.2.16 | OGG_RS11945 and OGG_RS11945 | -

Genes: OGG_RS09235, OGG_RS09225, OGG_RS15310, OGG_RS06210, OGG_RS12005, OGG_RS09885, OGG_RS10650, 1138884.3.2414.peg, 1138884.3.2415.peg, OGG_RS11945, 1138884.3.971.peg, 1138884.3.952_17.peg, OGG_RS18080